PHAs Metabolism in an organism or community that the file does not name
Subsystem of NP_bin_15_pep (JianfengLiu1/Biohydrogen_GEMs_iMeta), a genome-scale metabolic model of an organism or community that the file does not name. It holds 4 reactions.
The model file names no subsystems; reactions are grouped by the subsystem or pathway that their identifiers have in BiGG, VMH, KEGG or MetaCyc, so a group may be only a fragment of its pathway.

1. 3 hydroxyacyl Coa dehydratase   3R  3 hydroxyhexanoyl CoA (RECOAH2)
   (R)-Hydroxyhexanoyl-CoA ⇌ H2O + Trans-Hex-2-enoyl-CoA  (cytosol)

2. 3 hydroxyacyl Coa dehydratase   3R  3 hydroxydodecanoyl CoA (RECOAH5)
   (R)-3-Hydroxydodecanoyl-CoA ⇌ Trans-Dodec-2-enoyl-CoA + H2O  (cytosol)

3. R hydroxy acyl CoA thioesterase  C120 (RHACOAE120)
   (R)-3-Hydroxydodecanoyl-CoA + H2O → 3 Hydroxydodecanoic acid + CoA + H+  (cytosol)

4. R hydroxy acyl CoA thioesterase  C60 (RHACOAE60)
   (R)-Hydroxyhexanoyl-CoA + H2O → 3 hydroxyhexanoic acid + CoA + H+  (cytosol)